One subsystem of Path2Models BMID000000140470, a genome-scale metabolic model of Shewanella loihica (strain ATCC BAA-1088 / PV-4): 22 reactions and 32 genes.
The model assigns no subsystems; reactions are grouped by the KEGG pathway of their KEGG reaction, so a group may be only a fragment of its pathway. Arrows are two-way because the pipeline did not curate directions.

1. Acetyl-CoA:acetyl-CoA C-acetyltransferase, EC 2.3.1.16, 2.3.1.9
   CoA + acetoacetyl-CoA(4-) <-> 2 acetyl-CoA(4-)  (intracellular)
   Genes: Shew_1667 or Shew_2858
   KEGG R00238

2. 3-Oxopropanoate:NAD+ oxidoreductase (decarboxylating, CoA-acetylating), EC 1.2.1.-, 1.2.1.18, 1.2.1.27
   CoA + 3-oxopropanoate + NAD(+) <-> NADH(2-) + CO(2) + acetyl-CoA(4-)  (intracellular)
   Genes: Shew_0965 or Shew_1668 or MetaCyc_GHQJ_987_MONOMER or MetaCyc_GHQJ_1724_MONOMER
   KEGG R00705

3. 3-Oxopropanoate:NADP+ oxidoreductase (decarboxylating, CoA-acetylating), EC 1.2.1.-, 1.2.1.18
   CO(2) + acetyl-CoA(4-) + NADPH <-> CoA + 3-oxopropanoate + NADP(+)  (intracellular)
   Genes: Shew_0965 or Shew_1668
   KEGG R00706

4. L-Alanine:3-oxopropanoate aminotransferase, EC 2.6.1.18
   3-oxopropanoate + L-alanine zwitterion <-> beta-alanine zwitterion + pyruvate  (intracellular)
   Genes: Shew_0966 or Shew_3172 or MetaCyc_GHQJ_988_MONOMER
   KEGG R00907

5. beta-alanine:2-oxoglutarate aminotransferase, EC 2.6.1.19, 2.6.1.55
   3-oxopropanoate + L-glutamate <-> beta-alanine zwitterion + 2-oxoglutarate  (intracellular)
   Genes: Shew_3172 or Shew_0966
   KEGG R00908

6. (2S,3R)-3-hydroxybutane-1,2,3-tricarboxylate pyruvate-lyase (succinate-forming), EC 4.1.3.30
   pyruvate + succinate(2-) <-> (2S,3R)-3-hydroxybutane-1,2,3-tricarboxylate  (intracellular)
   Genes: Shew_1820 or MetaCyc_GHQJ_1880_MONOMER
   KEGG R00409

7. (2S,3R)-3-Hydroxybutane-1,2,3-tricarboxylate hydro-lyase, EC 4.2.1.99
   (2S,3R)-3-hydroxybutane-1,2,3-tricarboxylate <-> (Z)-but-2-ene-1,2,3-tricarboxylate + H2O  (intracellular)
   Genes: Shew_3424
   KEGG R04425

8. 3-oxopropanoate:NADP+ oxidoreductase (CoA-malonylating), EC 1.2.1.-, 1.2.1.18, 1.2.1.75
   H(+) + malonyl-CoA(5-) + NADPH <-> CoA + 3-oxopropanoate + NADP(+)  (intracellular)
   Genes: Shew_0965 or Shew_1668
   KEGG R00740

9. Acetyl-CoA:carbon-dioxide ligase (ADP-forming), EC 6.4.1.2
   H(+) + malonyl-CoA(5-) + ADP + phosphate <-> acetyl-CoA(4-) + ATP + bicarbonate  (intracellular)
   Genes: Shew_3364 or Shew_3365
   KEGG R00742

10. (S)-Methylmalonate semialdehyde:NAD+ oxidoreductase (CoA-propanoylating), EC 1.2.1.27
   CoA + NAD(+) + (S)-methylmalonate semialdehyde <-> NADH(2-) + CO(2) + propionyl-CoA(4-)  (intracellular)
   Genes: Shew_0965 or Shew_1668
   KEGG R00935

11. 3-Oxopropanoate:NAD+ oxidoreductase (decarboxylating, CoA-acetylating), EC 1.2.1.18
   H(+) + NADH(2-) + (R)-methylmalonyl-CoA(5-) <-> CoA + NAD(+) + (S)-methylmalonate semialdehyde  (intracellular)
   Genes: Shew_0965 or Shew_1668
   KEGG R03381

12. Propane-1,3-diol:NAD+ 1-oxidoreductase, EC 1.1.1.1, 1.1.1.202
   H(+) + NADH(2-) + propanal <-> propan-1-ol + NAD(+)  (intracellular)
   Genes: MetaCyc_GHQJ_1596_MONOMER or MetaCyc_GHQJ_1973_MONOMER or MetaCyc_GHQJ_2652_MONOMER or MetaCyc_GHQJ_3153_MONOMER or MetaCyc_GHQJ_3381_MONOMER or MetaCyc_GHQJ_3689_MONOMER
   KEGG R02377

13. propanoyl-CoA:phosphate propanoyltransferase, EC 2.3.1.8, 2.3.1.n10
   CoA + propanoyl phosphate <-> propionyl-CoA(4-) + phosphate  (intracellular)
   Genes: Shew_2394
   KEGG R00921

14. propanoyl-CoA:formate C-propanoyltransferase, EC 2.3.1.54
   formate + propionyl-CoA(4-) <-> CoA + 2-oxobutanoate  (intracellular)
   Genes: Shew_2390
   KEGG R06987

15. Propionyladenylate:CoA propionyltransferase, EC 6.2.1.1, 6.2.1.17
   H(+) + AMP + propionyl-CoA(4-) <-> CoA + propanoyl-AMP(1-)  (intracellular)
   Genes: Shew_2568 or Shew_1533
   KEGG R00926

16. ATP:propanoate adenylyltransferase, EC 2.8.3.1, 6.2.1.1, 6.2.1.17
   H(+) + ATP + propionate <-> diphosphate(3-) + propanoyl-AMP(1-)  (intracellular)
   Genes: Shew_2568 or Shew_1533
   KEGG R01354

17. propanoyl-CoA:oxaloacetate C-propanoyltransferase (thioester-hydrolysing, 1-carboxyethyl-forming), EC 2.3.3.5, 4.1.3.31
   H2O + oxaloacetate + propionyl-CoA(4-) <-> H(+) + (2R,3S)-2-methylcitrate + CoA  (intracellular)
   Genes: Shew_1821
   KEGG R00931

18. Propanoyl-CoA:(acceptor) 2,3-oxidoreductase, EC 1.3.8.7, 1.3.99.3
   Electron-transferring flavoprotein + propionyl-CoA(4-) <-> a reduced electron-transfer flavoprotein + acryloyl-CoA(4-)  (intracellular)
   Genes: Shew_2860 or Shew_3003
   KEGG R04432

19. 3-Hydroxypropionyl-CoA hydro-lyase, EC 4.2.1.116, 4.2.1.17
   H2O + acryloyl-CoA(4-) <-> 3-hydroxypropanoyl-CoA(4-)  (intracellular)
   Genes: Shew_0019 or Shew_2425
   KEGG R03045

20. ATP:propanoate phosphotransferase, EC 2.7.2.1, 2.7.2.15
   ATP + propionate <-> propanoyl phosphate + ADP  (intracellular)
   Genes: Shew_2393
   KEGG R01353

21. Succinate:CoA ligase (ADP-forming), EC 6.2.1.4, 6.2.1.5
   ADP + phosphate + succinyl-CoA(5-) <-> CoA + succinate(2-) + ATP  (intracellular)
   Genes: Shew_1657 or Shew_1658
   KEGG R00405

22. Succinate:CoA ligase (GDP-forming), EC 6.2.1.4
   H(+) + CoA + succinate(2-) + GTP <-> GDP(2-) + phosphate + succinyl-CoA(5-)  (intracellular)
   Genes: Shew_1657 or Shew_1658
   KEGG R00432

Genes: Shew_1657, Shew_1658, Shew_1667, Shew_2858, Shew_0965, Shew_1668, Shew_0019, Shew_2425, MetaCyc_GHQJ_987_MONOMER, MetaCyc_GHQJ_1724_MONOMER, Shew_0966, Shew_3172, MetaCyc_GHQJ_988_MONOMER, Shew_3364, Shew_3365, Shew_2394, Shew_2390, Shew_3424, Shew_2568, Shew_1533, Shew_2393, Shew_1820, MetaCyc_GHQJ_1880_MONOMER, Shew_1821, Shew_2860, Shew_3003, MetaCyc_GHQJ_1596_MONOMER, MetaCyc_GHQJ_1973_MONOMER, MetaCyc_GHQJ_2652_MONOMER, MetaCyc_GHQJ_3153_MONOMER, MetaCyc_GHQJ_3381_MONOMER, MetaCyc_GHQJ_3689_MONOMER

Subsystem: Propanoate metabolism